Cardiolipin Biosynthesis CL(a-13:0/i-13:0/i-22:0/i-12:0)[rac] (PW387667)

Organism: Homo sapiens
Category: Metabolic

Summary
Cardiolipin (CL) is an important component of the inner mitochondrial membrane where it constitutes about 20% of the total lipid composition. It is essential for the optimal function of numerous enzymes that are involved in mitochondrial energy metabolism (Wikipedia). Cardiolipin biosynthesis occurs mainly in the mitochondria, but there also exists an alternative synthesis route for CDP-diacylglycerol that takes place in the endoplasmic reticulum. This second route may supplement this pathway. All membrane-localized enzymes are coloured dark green in the image. First, dihydroxyacetone phosphate (or glycerone phosphate) from glycolysis is used by the cytosolic enzyme glycerol-3-phosphate dehydrogenase [NAD(+)] to synthesize sn-glycerol 3-phosphate. Second, the mitochondrial outer membrane enzyme glycerol-3-phosphate acyltransferase esterifies an acyl-group to the sn-1 position of sn-glycerol 3-phosphate to form 1-acyl-sn-glycerol 3-phosphate (lysophosphatidic acid or LPA). Third, the enzyme 1-acyl-sn-glycerol-3-phosphate acyltransferase converts LPA into phosphatidic acid (PA or 1,2-diacyl-sn-glycerol 3-phosphate) by esterifying an acyl-group to the sn-2 position of the glycerol backbone. PA is then transferred to the inner mitochondrial membrane to continue cardiolipin synthesis. Fourth, magnesium-dependent phosphatidate cytidylyltransferase catalyzes the conversion of PA into CDP-diacylglycerol. Fifth, CDP-diacylglycerol--glycerol-3-phosphate 3-phosphatidyltransferase synthesizes phosphatidylglycerophosphate (PGP). Sixth, phosphatidylglycerophosphatase and protein-tyrosine phosphatase dephosphorylates PGP to form phosphatidylglycerol (PG). Last, cardiolipin synthase catalyzes the synthesis of cardiolipin by transferring a phosphatidyl group from a second CDP-diacylglycerol to PG. It requires a divalent metal cation cofactor.

Reactions among these elements
1. Dihydroxyacetone phosphate + NADH => Glycerol 3-phosphate + NAD; catalyst: Glycerol-3-phosphate dehydrogenase [NAD(+)], cytoplasmic (GPD1)
2. Anteisotridecanoyl-CoA + Glycerol 3-phosphate => Coenzyme A + LysoPA(a-13:0/0:0); catalyst: Glycerol-3-phosphate acyltransferase (GPAM)
3. LysoPA(a-13:0/0:0) + Isotridecanoyl-CoA => PA(a-13:0/i-13:0) + Coenzyme A; catalyst: 1-Acyl-sn-glycerol-3-phosphate acyltransferase epsilon (AGPAT5)
4. Cytidine triphosphate + PA(a-13:0/i-13:0) => Pyrophosphate + CDP-DG(a-13:0/i-13:0); catalyst: Phosphatidate cytidylyltransferase 2 (CDS2)
5. CDP-DG(a-13:0/i-13:0) + Glycerol 3-phosphate => PGP(a-13:0/i-13:0) + Cytidine monophosphate; catalyst: CDP-diacylglycerol--glycerol-3-phosphate 3-phosphatidyltransferase, mitochondrial (PGS1)

Proteins
Glycerol-3-phosphate dehydrogenase [NAD(+)], cytoplasmic (GPD1, P21695); 1-Acyl-sn-glycerol-3-phosphate acyltransferase epsilon (AGPAT5, Q9NUQ2); Phosphatidate cytidylyltransferase 2 (CDS2, O95674); CDP-diacylglycerol--glycerol-3-phosphate 3-phosphatidyltransferase, mitochondrial (PGS1, Q32NB8); Phosphatidylglycerophosphatase and protein-tyrosine phosphatase 1 (PTPMT1, Q8WUK0); Cardiolipin synthase (CRLS1, Q9UJA2); Glycerol-3-phosphate acyltransferase

Genes in the diagram
GPAM

Metabolites
Anteisotridecanoyl-CoA; CDP-DG(a-13:0/i-13:0); CDP-DG(i-22:0/i-12:0); Coenzyme A; Cytidine monophosphate; Cytidine triphosphate; Dihydroxyacetone phosphate; Glycerol 3-phosphate; Hydrogen Ion; Isotridecanoyl-CoA; LysoPA(a-13:0/0:0); NAD; NADH; PA(a-13:0/i-13:0); PG(16:0/16:0); PGP(a-13:0/i-13:0); Phosphate; Pyrophosphate; Water

References
PMID 16678169, PMID 21173190, PMID 22409430, PMID 18238778